# Vitamin B6 metabolism - Rhodococcus sp. M8-35
KEGG pathway rhmz00750
Organism: Rhodococcus sp. M8-35 (Prokaryotes > Bacteria > Actinomycetota > Rhodococcus)
Genes are placed on KEGG's reference pathway by orthology. The organism may not use every step.
Only part of this genome's gene assignments is listed here.
Class: Metabolism > Metabolism of cofactors and vitamins

Reactions:
- 2-Oxo-3-hydroxy-4-phosphobutanoate <=> O-Phospho-4-hydroxy-L-threonine. O-Phospho-4-hydroxy-L-threonine + 2-Oxoglutarate <=> 2-Oxo-3-hydroxy-4-phosphobutanoate + L-Glutamate (R05085, EC 2.6.1.52). Catalysed by phosphoserine aminotransferase: serC (QWU03_24395).
- D-Ribose 5-phosphate + D-Glyceraldehyde 3-phosphate + L-Glutamine => Pyridoxal phosphate. D-Ribose 5-phosphate + D-Glyceraldehyde 3-phosphate + L-Glutamine <=> Pyridoxal phosphate + L-Glutamate + 3 H2O + Orthophosphate (R10089, EC 4.3.3.6). Catalysed by pyridoxal 5'-phosphate synthase pdxS subunit: pdxS (QWU03_02845).
- O-Phospho-4-hydroxy-L-threonine => 4-Hydroxy-L-threonine. O-Phospho-4-hydroxy-L-threonine + H2O <=> 4-Hydroxy-L-threonine + Orthophosphate (R05086, EC 4.2.3.1). Catalysed by threonine synthase: thrC (QWU03_28715).
